B_thetaiotaomicron (behzadk/ParaGEM): Fatty acid synthesis
Organism: an organism or community that the file does not name
4 reactions and 2 genes.
The model file names no subsystems; reactions are grouped by the subsystem or pathway that their identifiers have in BiGG, VMH, KEGG or MetaCyc, so a group may be only a fragment of its pathway.

1. Fatty acid biosynthesis (n-C20:0) (FASC200ACP)
   3 H+ + Malonyl-[acyl-carrier protein] + 2 NADPH + Octadecanoyl-ACP (n-C18:0ACP) => Acyl carrier protein + CO2 + H2O + 2 NADP+ + Eicosanoyl-ACP (n-C20:0)  (cytosol)

2. B-ketoacyl synthetase (octadecanoate) (KAS13), EC 2.3.1.41
   Acetyl-CoA + 23 H+ + 8 Malonyl-CoA + 16 NADPH => 8 CO2 + 9 CoA + 7 H2O + 16 NADP+ + Octadecanoate (n-C18:0)  (cytosol)
   Genes: AAO75229_1 and AAO78464_1

3. B-ketoacyl synthetase (n-C18:1) (KAS17)
   Acetyl-CoA + 22 H+ + 8 Malonyl-CoA + 15 NADPH => 8 CO2 + 9 CoA + 7 H2O + 15 NADP+ + Octadecenoate (n-C18:1)  (cytosol)
   Genes: AAO75229_1 and AAO78464_1

4. B-ketoacyl synthetase (n-C16:1) (KAS7)
   Acetyl-CoA + 19 H+ + 7 Malonyl-CoA + 13 NADPH => 7 CO2 + 8 CoA + 6 H2O + Hexadecenoate (n-C16:1) + 13 NADP+  (cytosol)
   Genes: AAO75229_1 and AAO78464_1